Citric acid cycle in Coprococcus nov ERR1203948
Subsystem of AGORA2 Coprococcus nov ERR1203948, a genome-scale metabolic model of Coprococcus nov ERR1203948, version 2.01. It holds 9 reactions and 8 genes.

reaction | equation | compartment | EC | gene rule | PMID
CITL: Citrate Lyase | Citrate => Acetate + Oxaloacetate | cytosol | 4.1.3.6 | ERR1203948.contigs.RAST.CDS.2586 or ERR1203948.contigs.RAST.CDS.2585 or ERR1203948.contigs.RAST.CDS.2587 | -
OAASr: Oxaloacetate synthase, reversible | Citrate + CoA + H+ <=> Acetyl-CoA + H2O + Oxaloacetate | cytosol | 2.3.3.1, 2.3.3.3, 4.1.3.7 | ERR1203948.contigs.RAST.CDS.1733 | -
PPCKr: phosphoenolpyruvate carboxykinase | ATP + Oxaloacetate <=> ADP + CO2 + Phosphoenolpyruvate | cytosol | 4.1.1.49 | ERR1203948.contigs.RAST.CDS.1425 | -
FRD2: fumarate reductase | Fumarate + Menaquinol 8 => Menaquinone 8 + Succinate | cytosol | 1.3.99.1 | unknown genes and ERR1203948.contigs.RAST.CDS.314 and unknown gene | -
SUCD1: succinate dehydrogenase | FAD + Succinate <=> FADH2 + Fumarate | cytosol | 1.3.5.2 | ERR1203948.contigs.RAST.CDS.314 | -
FRD3: fumarate reductase | 2-Demethylmenaquinol 8 + Fumarate => 2-Demethylmenaquinone 8 + Succinate | cytosol | 1.3.99.1 | unknown genes and ERR1203948.contigs.RAST.CDS.314 and unknown genes | -
SUCDi: succinate dehydrogenase (irreversible) | Ubiquinone-8 + Succinate => Fumarate + Ubiquinol-8 | cytosol | 1.3.5.2 | unknown genes and ERR1203948.contigs.RAST.CDS.314 and unknown genes | -
FRD7: fumarate reductase | Fumarate + Ubiquinol-8 => Ubiquinone-8 + Succinate | cytosol | 1.3.99.1 | - | -
FUM: Fumarase | Fumarate + H2O <=> L-malate | cytosol | 4.2.1.2 | ERR1203948.contigs.RAST.CDS.953 or ERR1203948.contigs.RAST.CDS.951 | -